One subsystem of Pseudomonas_E_sp_S36_bc31_testmultiplegenomes (TheMEMOLab/SalmonMicrobialGenomeAtlas_SMGA), a genome-scale metabolic model of an organism or community that the file does not name: 5 reactions and 8 genes.
The model file names no subsystems; reactions are grouped by the subsystem or pathway that their identifiers have in BiGG, VMH, KEGG or MetaCyc, so a group may be only a fragment of its pathway.

1. carbonate hydro lyase carbon dioxide forming, EC 4.2.1.1
   H+ + Bicarbonate <=> H2O + CO2  (cytosol)
   Genes: (Pseudomonas_E_sp._S36_bc31__testmultiplegenomes.RAST.CDS.4054 or Pseudomonas_E_sp._S36_bc31__testmultiplegenomes.RAST.CDS.5202 or Pseudomonas_E_sp._S36_bc31__testmultiplegenomes.RAST.CDS.1764) or Pseudomonas_E_sp._S36_bc31__testmultiplegenomes.RAST.CDS.1685

2. NIRBD RXNc, EC 1.6.6.-, 1.7.1.15, 1.7.1.4
   5 H+ + 3 Nicotinamide adenine dinucleotide - reduced + Nitrite => 2 H2O + Ammonium + 3 Nicotinamide adenine dinucleotide  (cytosol)
   Genes: Pseudomonas_E_sp._S36_bc31__testmultiplegenomes.RAST.CDS.2228 and Pseudomonas_E_sp._S36_bc31__testmultiplegenomes.RAST.CDS.2229 and Pseudomonas_E_sp._S36_bc31__testmultiplegenomes.RAST.CDS.2230

3. Nitrite reductase NADPH, EC 1.7.1.4
   5 H+ + 3 Nicotinamide adenine dinucleotide phosphate - reduced + Nitrite => 2 H2O + Ammonium + 3 Nicotinamide adenine dinucleotide phosphate  (cytosol)
   Genes: Pseudomonas_E_sp._S36_bc31__testmultiplegenomes.RAST.CDS.2229 or Pseudomonas_E_sp._S36_bc31__testmultiplegenomes.RAST.CDS.2228

4. Cyanate C N lyase, EC 4.2.1.104
   H+ + Bicarbonate + Cyanate <=> CO2 + cbmt  (cytosol)
   Genes: Pseudomonas_E_sp._S36_bc31__testmultiplegenomes.RAST.CDS.1763

5. carbamate hydro lyase, EC 3.5.1.110, 4.2.1.104
   2 H+ + cbmt => CO2 + Ammonium  (cytosol)
   Genes: unknown gene

Subsystem: Nitrogen metabolism